A KEGG organism pathway
Organism: Streptococcus porcinus (Prokaryotes > Bacteria > Bacilli > Streptococcus)
Projected from a reference pathway through KEGG orthologs, so not all of it need apply to this organism.

Reaction sequence 1
(1) D-Fructose 6-phosphate => D-Glucosamine 6-phosphate. L-Glutamine + D-Fructose 6-phosphate <=> L-Glutamate + D-Glucosamine 6-phosphate (R00768, EC 2.6.1.16). Catalysed by glutamine---fructose-6-phosphate transaminase (isomerizing): glmS (NCTC10925_00863).
(2) D-Glucosamine 6-phosphate => alpha-D-Glucosamine 1-phosphate. alpha-D-Glucosamine 1-phosphate <=> D-Glucosamine 6-phosphate (R02060, EC 5.4.2.10). Catalysed by phosphoglucosamine mutase: glmM (NCTC10925_00780).
(3) alpha-D-Glucosamine 1-phosphate => N-Acetyl-alpha-D-glucosamine 1-phosphate. Acetyl-CoA + alpha-D-Glucosamine 1-phosphate <=> CoA + N-Acetyl-alpha-D-glucosamine 1-phosphate (R05332, EC 2.3.1.157). Catalysed by bifunctional UDP-N-acetylglucosamine pyrophosphorylase / glucosamine-1-phosphate N-acetyltransferase: gcaD (NCTC10925_01379).
(4) N-Acetyl-alpha-D-glucosamine 1-phosphate => UDP-N-acetyl-alpha-D-glucosamine. UTP + N-Acetyl-alpha-D-glucosamine 1-phosphate <=> Diphosphate + UDP-N-acetyl-alpha-D-glucosamine (R00416, EC 2.7.7.23). Catalysed by bifunctional UDP-N-acetylglucosamine pyrophosphorylase / glucosamine-1-phosphate N-acetyltransferase: gcaD.
(5) UDP-N-acetyl-alpha-D-glucosamine => UDP-N-acetyl-3-(1-carboxyvinyl)-D-glucosamine. Phosphoenolpyruvate + UDP-N-acetyl-alpha-D-glucosamine <=> UDP-N-acetyl-3-(1-carboxyvinyl)-D-glucosamine + Orthophosphate (R00660, EC 2.5.1.7). Catalysed by UDP-N-acetylglucosamine 1-carboxyvinyltransferase: murZ (NCTC10925_00617), murA1 (NCTC10925_01148).
(6) UDP-N-acetyl-3-(1-carboxyvinyl)-D-glucosamine => UDP-N-acetylmuramate. UDP-N-acetylmuramate + NAD+ <=> UDP-N-acetyl-3-(1-carboxyvinyl)-D-glucosamine + NADH + H+ (R03191, EC 1.3.1.98). Catalysed by UDP-N-acetylmuramate dehydrogenase: murB (NCTC10925_01021). Alternatively: UDP-N-acetylmuramate + NADP+ <=> UDP-N-acetyl-3-(1-carboxyvinyl)-D-glucosamine + NADPH + H+ (R03192, EC 1.3.1.98). Catalysed by UDP-N-acetylmuramate dehydrogenase: murB.

Reaction sequence 2
(1) D-Glucose 1-phosphate => dTDP-glucose. dTTP + D-Glucose 1-phosphate <=> Diphosphate + dTDP-glucose (R02328, EC 2.7.7.24). Catalysed by glucose-1-phosphate thymidylyltransferase: rmlA (NCTC10925_00749).
(2) dTDP-glucose => dTDP-4-oxo-6-deoxy-D-glucose. dTDP-glucose <=> dTDP-4-oxo-6-deoxy-D-glucose + H2O (R06513, EC 4.2.1.46). Catalysed by dTDP-glucose 4,6-dehydratase: rmlB_1 (NCTC10925_00751).
(3) dTDP-4-oxo-6-deoxy-D-glucose <=> dTDP-4-dehydro-beta-L-rhamnose (R06514, EC 5.1.3.13). Catalysed by dTDP-4-dehydrorhamnose 3,5-epimerase: rmlC (NCTC10925_00750).
(4) dTDP-4-dehydro-beta-L-rhamnose => dTDP-L-rhamnose. dTDP-L-rhamnose + NADP+ <=> dTDP-4-dehydro-beta-L-rhamnose + NADPH + H+ (R02777, EC 1.1.1.133). Catalysed by dTDP-4-dehydrorhamnose reductase: rmlD (NCTC10925_01133).

Reaction sequence 3
(1) alpha-D-Glucose => alpha-D-Glucose 6-phosphate. ATP + alpha-D-Glucose <=> ADP + alpha-D-Glucose 6-phosphate (R01786, EC 2.7.1.2). Catalysed by glucokinase: glkA (NCTC10925_00532).
(2) alpha-D-Glucose 6-phosphate => D-Glucose 1-phosphate. D-Glucose 1-phosphate <=> alpha-D-Glucose 6-phosphate (R00959, EC 5.4.2.2). Catalysed by phosphoglucomutase: pgmA (NCTC10925_00916).
(3) D-Glucose 1-phosphate => UDP-glucose. UTP + D-Glucose 1-phosphate <=> Diphosphate + UDP-glucose (R00289, EC 2.7.7.9). Catalysed by UTP--glucose-1-phosphate uridylyltransferase: hasC (NCTC10925_01797).

Reaction sequence 4
(1) alpha-D-Galactose => alpha-D-Galactose 1-phosphate. ATP + alpha-D-Galactose <=> ADP + alpha-D-Galactose 1-phosphate (R01092, EC 2.7.1.6). Catalysed by galactokinase: galK (NCTC10925_00314).
(2) alpha-D-Galactose 1-phosphate => UDP-alpha-D-galactose. UDP-glucose + alpha-D-Galactose 1-phosphate <=> D-Glucose 1-phosphate + UDP-alpha-D-galactose (R00955, EC 2.7.7.12). Catalysed by UDPglucose--hexose-1-phosphate uridylyltransferase: galT (NCTC10925_00315).

Further reactions
  UDP-N-acetyl-alpha-D-glucosamine => UDP-2-acetamido-4-dehydro-2,6-dideoxyglucose. UDP-N-acetyl-alpha-D-glucosamine <=> UDP-2-acetamido-4-dehydro-2,6-dideoxyglucose + H2O (R10266, EC 4.2.1.135). Catalysed by UDP-N-acetylglucosamine 4,6-dehydratase: capD (NCTC10925_00823).
  D-Fructose 6-phosphate <=> D-Mannose 6-phosphate. D-Mannose 6-phosphate <=> D-Fructose 6-phosphate (R00772, EC 5.3.1.8). Catalysed by mannose-6-phosphate isomerase: pmi (NCTC10925_01651).
  UDP-glucose => UDP-glucuronate. UDP-glucose + H2O + 2 NAD+ <=> UDP-glucuronate + 2 NADH + 2 H+ (R00286, EC 1.1.1.22). Catalysed by UDPglucose 6-dehydrogenase: hasB (NCTC10925_01037).
  UDP-N-acetyl-alpha-D-glucosamine <=> UDP-N-acetyl-D-mannosamine (R00420, EC 5.1.3.14). Catalysed by UDP-N-acetylglucosamine 2-epimerase (non-hydrolysing): mnaA (NCTC10925_00833).
  UDP-glucose <=> UDP-alpha-D-galactose (R00291, EC 5.1.3.2). Catalysed by UDP-glucose 4-epimerase: galE (NCTC10925_00316).
  D-Glucose 1-phosphate => ADP-glucose. ATP + D-Glucose 1-phosphate <=> Diphosphate + ADP-glucose (R00948, EC 2.7.7.27). Catalysed by glucose-1-phosphate adenylyltransferase: glgC_2 (NCTC10925_01160), glgC_3 (NCTC10925_01161).
  alpha-D-Glucose 6-phosphate <=> D-Fructose 6-phosphate (R13199, EC 5.3.1.9). Catalysed by glucose-6-phosphate isomerase: pgi (NCTC10925_01806).
  D-Fructose => D-Fructose 6-phosphate. ATP + D-Fructose <=> ADP + D-Fructose 6-phosphate (R00760, EC 2.7.1.4). Catalysed by fructokinase: scrK1 (NCTC10925_01652).

This pathway is Biosynthesis of nucleotide sugars - Streptococcus porcinus.
KEGG pathway spoc01250
Class: Pathway map

Modules complete in this genome
  UDP-Glc biosynthesis, Glc => UDP-Glc (M00549)
  UDP-Gal biosynthesis, Gal => UDP-Gal (M00554)
  dTDP-L-Rha biosynthesis, Glc-1P => dTDP-L-Rha (M00793)
  UDP-GlcNAc biosynthesis, prokaryotes, Fru-6P => UDP-GlcNAc (M00909)
  UDP-MurNAc biosynthesis, Fru-6P => UDP-MurNAc (M00995)
